One subsystem of HepG2 (SysBioChalmers/EnzymeConstrained_humanModels), a genome-scale metabolic model of an organism or community that the file does not name: 66 reactions and 70 genes.

1. Unspecific Monooxygenase, EC 1.14.14.1
   2 H+ + O2 + testosterone → 19-hydroxytestosterone + H2O  (cytosol)
   Genes: CYP3A or CYP3A43 or CYP2D6 or CYP3A5 or CYP2C18 or CYP2E1 or CYP2J2 or CYP19A1 or CYP1B1 or CYP2C9 or CYP2C8 or CYP1A1 or CYP1A2 or CYP4B1 or CYP2U1 or CYP3A4 or CYP3A7 or CYP2C19 or CYP2S1 or CYP4F11 or CYP4Z1 or CYP4F12 or CYP4X1 or CYP4F8 or CYP2B6 or CYP2F1 or CYP2A13 or CYP2A7 or CYP2A6

2. HMR_2030, EC 1.14.14.1
   19-hydroxytestosterone + 2 H+ + O2 → 19-oxo-testosterone + 2 H2O  (cytosol)
   Genes: CYP3A or CYP3A43 or CYP2D6 or CYP3A5 or CYP2C18 or CYP2E1 or CYP2J2 or CYP19A1 or CYP1B1 or CYP2C9 or CYP2C8 or CYP1A1 or CYP1A2 or CYP4B1 or CYP2U1 or CYP3A4 or CYP3A7 or CYP2C19 or CYP2S1 or CYP4F11 or CYP4Z1 or CYP4F12 or CYP4X1 or CYP4F8 or CYP2B6 or CYP2F1 or CYP2A13 or CYP2A7 or CYP2A6

3. HMR_2031, EC 1.14.14.1
   19-oxo-testosterone + 2 H+ + O2 → estradiol-17beta + formate + H2O  (cytosol)
   Genes: CYP3A or CYP3A43 or CYP2D6 or CYP3A5 or CYP2C18 or CYP2E1 or CYP2J2 or CYP19A1 or CYP1B1 or CYP2C9 or CYP2C8 or CYP1A1 or CYP1A2 or CYP4B1 or CYP2U1 or CYP3A4 or CYP3A7 or CYP2C19 or CYP2S1 or CYP4F11 or CYP4Z1 or CYP4F12 or CYP4X1 or CYP4F8 or CYP2B6 or CYP2F1 or CYP2A13 or CYP2A7 or CYP2A6

4. HMR_2042, EC 1.14.14.1
   estradiol-17beta + H+ + NADPH + O2 → 2-hydroxyestradiol-17beta + H2O + NADP+  (cytosol)
   Genes: CYP3A or CYP3A43 or CYP2D6 or CYP3A5 or CYP2C18 or CYP2E1 or CYP2J2 or CYP19A1 or CYP1B1 or CYP2C9 or CYP2C8 or CYP1A1 or CYP1A2 or CYP4B1 or CYP2U1 or CYP3A4 or CYP3A7 or CYP2C19 or CYP2S1 or CYP4F11 or CYP4Z1 or CYP4F12 or CYP4X1 or CYP4F8 or CYP2B6 or CYP2F1 or CYP2A13 or CYP2A7 or CYP2A6

5. HMR_2044, EC 2.1.1.6
   2-hydroxy-3-methoxy-17beta-estradiol + SAH ⇌ 2-hydroxyestradiol-17beta + SAM  (cytosol)
   Genes: COMT or LRTOMT

6. HMR_2045, EC 2.1.1.6
   2-hydroxyestradiol-17beta + SAM ⇌ 2-methoxyestradiol-17beta + SAH  (cytosol)
   Genes: COMT or LRTOMT

7. HMR_2099, EC 1.11.1.7, 1.11.1.8, 1.11.2.2
   17beta-estradiol-2,3-semiquinone + 2 H+ + H2O ⇌ 2-hydroxyestradiol-17beta + H2O2  (cytosol)
   Genes: MPO or TPO or PRDX6 or LPO or EPX

8. HMR_2046, EC 1.14.13.67
   estradiol-17beta + H+ + NADPH + O2 → 4-hydroxy-17beta-estradiol + H2O + NADP+  (cytosol)
   Genes: CYP3A4

9. HMR_2048, EC 2.1.1.6
   4-hydroxy-17beta-estradiol + SAM ⇌ 4-methoxy-17beta-estradiol + SAH  (cytosol)
   Genes: COMT or LRTOMT

10. Peroxidase, EC 1.11.1.7, 1.11.1.8, 1.11.2.2
   17beta-estradiol-3,4-semiquinone + 2 H2O ⇌ 4-hydroxy-17beta-estradiol + H2O2  (cytosol)
   Genes: MPO or TPO or PRDX6 or LPO or EPX

11. HMR_2032, EC 1.14.14.1
   4-androstene-3,17-dione + 2 H+ + O2 → 19-hydroxyandrostenedione + H2O  (cytosol)
   Genes: CYP3A or CYP3A43 or CYP2D6 or CYP3A5 or CYP2C18 or CYP2E1 or CYP2J2 or CYP19A1 or CYP1B1 or CYP2C9 or CYP2C8 or CYP1A1 or CYP1A2 or CYP4B1 or CYP2U1 or CYP3A4 or CYP3A7 or CYP2C19 or CYP2S1 or CYP4F11 or CYP4Z1 or CYP4F12 or CYP4X1 or CYP4F8 or CYP2B6 or CYP2F1 or CYP2A13 or CYP2A7 or CYP2A6

12. HMR_2033, EC 1.14.14.1
   19-hydroxyandrostenedione + 2 H+ + O2 → 19-oxoandrostenedione + 2 H2O  (cytosol)
   Genes: CYP3A or CYP3A43 or CYP2D6 or CYP3A5 or CYP2C18 or CYP2E1 or CYP2J2 or CYP19A1 or CYP1B1 or CYP2C9 or CYP2C8 or CYP1A1 or CYP1A2 or CYP4B1 or CYP2U1 or CYP3A4 or CYP3A7 or CYP2C19 or CYP2S1 or CYP4F11 or CYP4Z1 or CYP4F12 or CYP4X1 or CYP4F8 or CYP2B6 or CYP2F1 or CYP2A13 or CYP2A7 or CYP2A6

13. HMR_2034, EC 1.14.14.1
   19-oxoandrostenedione + 2 H+ + O2 → estrone + formate + H2O  (cytosol)
   Genes: CYP3A or CYP3A43 or CYP2D6 or CYP3A5 or CYP2C18 or CYP2E1 or CYP2J2 or CYP19A1 or CYP1B1 or CYP2C9 or CYP2C8 or CYP1A1 or CYP1A2 or CYP4B1 or CYP2U1 or CYP3A4 or CYP3A7 or CYP2C19 or CYP2S1 or CYP4F11 or CYP4Z1 or CYP4F12 or CYP4X1 or CYP4F8 or CYP2B6 or CYP2F1 or CYP2A13 or CYP2A7 or CYP2A6

14. HMR_2036, EC 1.1.1.62
   estrone + H+ + NADPH → estradiol-17beta + NADP+  (cytosol)
   Genes: HSD17B6 or HSD17B2 or ENSG00000099251 or HSD17B1 or HSD17B8 or HSD17B7 or HSD17B12 or HSD17B11 or HSD17B8 or HSD17B8 or HSD17B8 or HSD17B8 or HSD17B8

15. HMR_2037, EC 2.8.2.4
   estrone + PAPS → estrone 3-sulfate + PAP  (cytosol)
   Genes: SULT1E1

16. HMR_2038, EC 3.1.6.1, 3.1.6.2
   estrone 3-sulfate + H2O → estrone + sulfate  (cytosol)
   Genes: ARSD or STS or ARSE

17. HMR_2049, EC 1.14.13.67
   estrone + H+ + NADPH + O2 → 4-hydroxyestrone + H2O + NADP+  (cytosol)
   Genes: CYP3A4

18. HMR_2052, EC 2.1.1.6
   4-hydroxyestrone + SAM ⇌ 4-methoxyestrone + SAH  (cytosol)
   Genes: COMT or LRTOMT

19. HMR_2076, EC 1.11.1.7, 1.11.1.8, 1.11.2.2
   4-hydroxyestrone + H2O2 ⇌ estrone-3,4-semiquinone + 2 H+ + H2O  (cytosol)
   Genes: MPO or TPO or PRDX6 or LPO or EPX

20. HMR_2079
   estrone-3,4-semiquinone + O2 → estrone-3,4-quinone + O2-  (cytosol)

21. HMR_2083, EC 2.5.1.18
   4-hydroxyestrone-2-S-glutathione ⇌ estrone-3,4-quinone + GSH  (cytosol)
   Genes: MGST1 or GSTO2 or GSTP1 or MGST2 or GSTT2 or GSTZ1 or GSTT2B or GSTM1 or GSTM5 or GSTM3 or MGST3 or GSTO1 or HPGDS or GSTM4 or GSTA4 or GSTA3 or GSTA5 or ENSG00000184674 or GSTK1 or GSTM2 or GSTA1 or GSTA2

22. HMR_2068, EC 2.5.1.18
   2-hydroxyestrone-1-S-glutathione ⇌ estrone-2,3-quinone + GSH  (cytosol)
   Genes: MGST1 or GSTO2 or GSTP1 or MGST2 or GSTT2 or GSTZ1 or GSTT2B or GSTM1 or GSTM5 or GSTM3 or MGST3 or GSTO1 or HPGDS or GSTM4 or GSTA4 or GSTA3 or GSTA5 or ENSG00000184674 or GSTK1 or GSTM2 or GSTA1 or GSTA2

23. HMR_2072, EC 2.5.1.18
   2-hydroxyestrone-4-S-glutathione ⇌ estrone-2,3-quinone + GSH  (cytosol)
   Genes: MGST1 or GSTO2 or GSTP1 or MGST2 or GSTT2 or GSTZ1 or GSTT2B or GSTM1 or GSTM5 or GSTM3 or MGST3 or GSTO1 or HPGDS or GSTM4 or GSTA4 or GSTA3 or GSTA5 or ENSG00000184674 or GSTK1 or GSTM2 or GSTA1 or GSTA2

24. HMR_2095, EC 2.5.1.18
   17beta-estradiol-3,4-quinone + GSH ⇌ 4-hydroxy-17beta-estradiol-2-S-glutathione  (cytosol)
   Genes: MGST1 or GSTO2 or GSTP1 or MGST2 or GSTT2 or GSTZ1 or GSTT2B or GSTM1 or GSTM5 or GSTM3 or MGST3 or GSTO1 or HPGDS or GSTM4 or GSTA4 or GSTA3 or GSTA5 or ENSG00000184674 or GSTK1 or GSTM2 or GSTA1 or GSTA2

25. HMR_2106, EC 2.5.1.18
   17beta-estradiol-2,3-quinone + GSH ⇌ 2-hydroxy-17beta-estradiol-4-S-glutathione  (cytosol)
   Genes: MGST1 or GSTO2 or GSTP1 or MGST2 or GSTT2 or GSTZ1 or GSTT2B or GSTM1 or GSTM5 or GSTM3 or MGST3 or GSTO1 or HPGDS or GSTM4 or GSTA4 or GSTA3 or GSTA5 or ENSG00000184674 or GSTK1 or GSTM2 or GSTA1 or GSTA2

26. HMR_2110, EC 2.5.1.18
   17beta-estradiol-2,3-quinone + GSH ⇌ 2-hydroxy-17beta-estradiol-1-S-glutathione  (cytosol)
   Genes: MGST1 or GSTO2 or GSTP1 or MGST2 or GSTT2 or GSTZ1 or GSTT2B or GSTM1 or GSTM5 or GSTM3 or MGST3 or GSTO1 or HPGDS or GSTM4 or GSTA4 or GSTA3 or GSTA5 or ENSG00000184674 or GSTK1 or GSTM2 or GSTA1 or GSTA2

27. HMR_2053, EC 1.14.14.1
   estrone + H+ + NADPH + O2 → 16alpha-hydroxyestrone + H2O + NADP+  (cytosol)
   Genes: CYP3A or CYP3A43 or CYP2D6 or CYP3A5 or CYP2C18 or CYP2E1 or CYP2J2 or CYP19A1 or CYP1B1 or CYP2C9 or CYP2C8 or CYP1A1 or CYP1A2 or CYP4B1 or CYP2U1 or CYP3A4 or CYP3A7 or CYP2C19 or CYP2S1 or CYP4F11 or CYP4Z1 or CYP4F12 or CYP4X1 or CYP4F8 or CYP2B6 or CYP2F1 or CYP2A13 or CYP2A7 or CYP2A6

28. HMR_2055, EC 1.14.13.67
   estrone + H+ + NADPH + O2 → 2-hydroxyestrone + H2O + NADP+  (cytosol)
   Genes: CYP3A4

29. HMR_2058, EC 2.1.1.6
   2-hydroxyestrone + SAM ⇌ 2-methoxyestrone + SAH  (cytosol)
   Genes: COMT or LRTOMT

30. HMR_2060, EC 2.1.1.6
   2-hydroxy-3-methoxyestrone + SAH ⇌ 2-hydroxyestrone + SAM  (cytosol)
   Genes: COMT or LRTOMT

31. HMR_2061, EC 1.11.1.7, 1.11.1.8, 1.11.2.2
   2-hydroxyestrone + H2O2 ⇌ estrone-2,3-semiquinone + 2 H+ + H2O  (cytosol)
   Genes: MPO or TPO or PRDX6 or LPO or EPX

32. HMR_2064
   estrone-2,3-semiquinone + O2 → estrone-2,3-quinone + O2-  (cytosol)

33. HMR_2043, EC 1.14.14.1
   estradiol-17beta + H+ + NADPH + O2 → 2-hydroxyestradiol-17beta + H2O + NADP+  (endoplasmic reticulum)
   Genes: CYP3A or CYP3A43 or CYP2D6 or CYP3A5 or CYP2C18 or CYP2E1 or CYP2J2 or CYP19A1 or CYP1B1 or CYP2C9 or CYP2C8 or CYP1A1 or CYP1A2 or CYP4B1 or CYP2U1 or CYP3A4 or CYP3A7 or CYP2C19 or CYP2S1 or CYP4F11 or CYP4Z1 or CYP4F12 or CYP4X1 or CYP4F8 or CYP2B6 or CYP2F1 or CYP2A13 or CYP2A7 or CYP2A6

34. HMR_2047, EC 1.14.13.67
   estradiol-17beta + H+ + NADPH + O2 → 4-hydroxy-17beta-estradiol + H2O + NADP+  (endoplasmic reticulum)
   Genes: CYP3A4

35. HMR_2050, EC 1.14.13.67
   estrone + H+ + NADPH + O2 → 4-hydroxyestrone + H2O + NADP+  (lysosome)
   Genes: CYP3A4

36. HMR_2077, EC 1.11.1.7, 1.11.1.8, 1.11.2.2
   4-hydroxyestrone + H2O2 ⇌ estrone-3,4-semiquinone + 2 H+ + H2O  (lysosome)
   Genes: MPO or TPO or PRDX6 or LPO or EPX

37. HMR_2051, EC 1.14.13.67
   estrone + H+ + NADPH + O2 → 4-hydroxyestrone + H2O + NADP+  (endoplasmic reticulum)
   Genes: CYP3A4

38. HMR_2078, EC 1.11.1.7, 1.11.1.8, 1.11.2.2
   4-hydroxyestrone + H2O2 ⇌ estrone-3,4-semiquinone + 2 H+ + H2O  (endoplasmic reticulum)
   Genes: MPO or TPO or PRDX6 or LPO or EPX

39. HMR_2054, EC 1.14.14.1
   estrone + H+ + NADPH + O2 → 16alpha-hydroxyestrone + H2O + NADP+  (endoplasmic reticulum)
   Genes: CYP3A or CYP3A43 or CYP2D6 or CYP3A5 or CYP2C18 or CYP2E1 or CYP2J2 or CYP19A1 or CYP1B1 or CYP2C9 or CYP2C8 or CYP1A1 or CYP1A2 or CYP4B1 or CYP2U1 or CYP3A4 or CYP3A7 or CYP2C19 or CYP2S1 or CYP4F11 or CYP4Z1 or CYP4F12 or CYP4X1 or CYP4F8 or CYP2B6 or CYP2F1 or CYP2A13 or CYP2A7 or CYP2A6

40. HMR_2056, EC 1.14.13.67
   estrone + H+ + NADPH + O2 → 2-hydroxyestrone + H2O + NADP+  (lysosome)
   Genes: CYP3A4

41. HMR_2062, EC 1.11.1.7, 1.11.1.8, 1.11.2.2
   2-hydroxyestrone + H2O2 ⇌ estrone-2,3-semiquinone + 2 H+ + H2O  (lysosome)
   Genes: MPO or TPO or PRDX6 or LPO or EPX

42. HMR_2057, EC 1.14.13.67
   estrone + H+ + NADPH + O2 → 2-hydroxyestrone + H2O + NADP+  (endoplasmic reticulum)
   Genes: CYP3A4

43. HMR_2059, EC 2.1.1.6
   2-hydroxyestrone + SAM ⇌ 2-methoxyestrone + SAH  (endoplasmic reticulum)
   Genes: COMT or LRTOMT

44. HMR_2063, EC 1.11.1.7, 1.11.1.8, 1.11.2.2
   2-hydroxyestrone + H2O2 ⇌ estrone-2,3-semiquinone + 2 H+ + H2O  (endoplasmic reticulum)
   Genes: MPO or TPO or PRDX6 or LPO or EPX

45. HMR_2069, EC 2.5.1.18
   2-hydroxyestrone-1-S-glutathione ⇌ estrone-2,3-quinone + GSH  (mitochondria)
   Genes: MGST1 or GSTO2 or GSTP1 or MGST2 or GSTT2 or GSTZ1 or GSTT2B or GSTM1 or GSTM5 or GSTM3 or MGST3 or GSTO1 or HPGDS or GSTM4 or GSTA4 or GSTA3 or GSTA5 or ENSG00000184674 or GSTK1 or GSTM2 or GSTA1 or GSTA2

46. HMR_2073, EC 2.5.1.18
   2-hydroxyestrone-4-S-glutathione ⇌ estrone-2,3-quinone + GSH  (mitochondria)
   Genes: MGST1 or GSTO2 or GSTP1 or MGST2 or GSTT2 or GSTZ1 or GSTT2B or GSTM1 or GSTM5 or GSTM3 or MGST3 or GSTO1 or HPGDS or GSTM4 or GSTA4 or GSTA3 or GSTA5 or ENSG00000184674 or GSTK1 or GSTM2 or GSTA1 or GSTA2

47. HMR_2084, EC 2.5.1.18
   4-hydroxyestrone-2-S-glutathione ⇌ estrone-3,4-quinone + GSH  (mitochondria)
   Genes: MGST1 or GSTO2 or GSTP1 or MGST2 or GSTT2 or GSTZ1 or GSTT2B or GSTM1 or GSTM5 or GSTM3 or MGST3 or GSTO1 or HPGDS or GSTM4 or GSTA4 or GSTA3 or GSTA5 or ENSG00000184674 or GSTK1 or GSTM2 or GSTA1 or GSTA2

48. HMR_2096, EC 2.5.1.18
   17beta-estradiol-3,4-quinone + GSH ⇌ 4-hydroxy-17beta-estradiol-2-S-glutathione  (mitochondria)
   Genes: MGST1 or GSTO2 or GSTP1 or MGST2 or GSTT2 or GSTZ1 or GSTT2B or GSTM1 or GSTM5 or GSTM3 or MGST3 or GSTO1 or HPGDS or GSTM4 or GSTA4 or GSTA3 or GSTA5 or ENSG00000184674 or GSTK1 or GSTM2 or GSTA1 or GSTA2

49. HMR_2107, EC 2.5.1.18
   17beta-estradiol-2,3-quinone + GSH ⇌ 2-hydroxy-17beta-estradiol-4-S-glutathione  (mitochondria)
   Genes: MGST1 or GSTO2 or GSTP1 or MGST2 or GSTT2 or GSTZ1 or GSTT2B or GSTM1 or GSTM5 or GSTM3 or MGST3 or GSTO1 or HPGDS or GSTM4 or GSTA4 or GSTA3 or GSTA5 or ENSG00000184674 or GSTK1 or GSTM2 or GSTA1 or GSTA2

50. HMR_2111, EC 2.5.1.18
   17beta-estradiol-2,3-quinone + GSH ⇌ 2-hydroxy-17beta-estradiol-1-S-glutathione  (mitochondria)
   Genes: MGST1 or GSTO2 or GSTP1 or MGST2 or GSTT2 or GSTZ1 or GSTT2B or GSTM1 or GSTM5 or GSTM3 or MGST3 or GSTO1 or HPGDS or GSTM4 or GSTA4 or GSTA3 or GSTA5 or ENSG00000184674 or GSTK1 or GSTM2 or GSTA1 or GSTA2

51. HMR_2070, EC 2.5.1.18
   2-hydroxyestrone-1-S-glutathione ⇌ estrone-2,3-quinone + GSH  (endoplasmic reticulum)
   Genes: MGST1 or GSTO2 or GSTP1 or MGST2 or GSTT2 or GSTZ1 or GSTT2B or GSTM1 or GSTM5 or GSTM3 or MGST3 or GSTO1 or HPGDS or GSTM4 or GSTA4 or GSTA3 or GSTA5 or ENSG00000184674 or GSTK1 or GSTM2 or GSTA1 or GSTA2

52. HMR_2074, EC 2.5.1.18
   2-hydroxyestrone-4-S-glutathione ⇌ estrone-2,3-quinone + GSH  (endoplasmic reticulum)
   Genes: MGST1 or GSTO2 or GSTP1 or MGST2 or GSTT2 or GSTZ1 or GSTT2B or GSTM1 or GSTM5 or GSTM3 or MGST3 or GSTO1 or HPGDS or GSTM4 or GSTA4 or GSTA3 or GSTA5 or ENSG00000184674 or GSTK1 or GSTM2 or GSTA1 or GSTA2

53. HMR_2085, EC 2.5.1.18
   4-hydroxyestrone-2-S-glutathione ⇌ estrone-3,4-quinone + GSH  (endoplasmic reticulum)
   Genes: MGST1 or GSTO2 or GSTP1 or MGST2 or GSTT2 or GSTZ1 or GSTT2B or GSTM1 or GSTM5 or GSTM3 or MGST3 or GSTO1 or HPGDS or GSTM4 or GSTA4 or GSTA3 or GSTA5 or ENSG00000184674 or GSTK1 or GSTM2 or GSTA1 or GSTA2

54. HMR_2097, EC 2.5.1.18
   17beta-estradiol-3,4-quinone + GSH ⇌ 4-hydroxy-17beta-estradiol-2-S-glutathione  (endoplasmic reticulum)
   Genes: MGST1 or GSTO2 or GSTP1 or MGST2 or GSTT2 or GSTZ1 or GSTT2B or GSTM1 or GSTM5 or GSTM3 or MGST3 or GSTO1 or HPGDS or GSTM4 or GSTA4 or GSTA3 or GSTA5 or ENSG00000184674 or GSTK1 or GSTM2 or GSTA1 or GSTA2

55. HMR_2108, EC 2.5.1.18
   17beta-estradiol-2,3-quinone + GSH ⇌ 2-hydroxy-17beta-estradiol-4-S-glutathione  (endoplasmic reticulum)
   Genes: MGST1 or GSTO2 or GSTP1 or MGST2 or GSTT2 or GSTZ1 or GSTT2B or GSTM1 or GSTM5 or GSTM3 or MGST3 or GSTO1 or HPGDS or GSTM4 or GSTA4 or GSTA3 or GSTA5 or ENSG00000184674 or GSTK1 or GSTM2 or GSTA1 or GSTA2

56. HMR_2112, EC 2.5.1.18
   17beta-estradiol-2,3-quinone + GSH ⇌ 2-hydroxy-17beta-estradiol-1-S-glutathione  (endoplasmic reticulum)
   Genes: MGST1 or GSTO2 or GSTP1 or MGST2 or GSTT2 or GSTZ1 or GSTT2B or GSTM1 or GSTM5 or GSTM3 or MGST3 or GSTO1 or HPGDS or GSTM4 or GSTA4 or GSTA3 or GSTA5 or ENSG00000184674 or GSTK1 or GSTM2 or GSTA1 or GSTA2

57. HMR_2071, EC 2.5.1.18
   2-hydroxyestrone-1-S-glutathione ⇌ estrone-2,3-quinone + GSH  (peroxisome)
   Genes: MGST1 or GSTO2 or GSTP1 or MGST2 or GSTT2 or GSTZ1 or GSTT2B or GSTM1 or GSTM5 or GSTM3 or MGST3 or GSTO1 or HPGDS or GSTM4 or GSTA4 or GSTA3 or GSTA5 or ENSG00000184674 or GSTK1 or GSTM2 or GSTA1 or GSTA2

58. HMR_2075, EC 2.5.1.18
   2-hydroxyestrone-4-S-glutathione ⇌ estrone-2,3-quinone + GSH  (peroxisome)
   Genes: MGST1 or GSTO2 or GSTP1 or MGST2 or GSTT2 or GSTZ1 or GSTT2B or GSTM1 or GSTM5 or GSTM3 or MGST3 or GSTO1 or HPGDS or GSTM4 or GSTA4 or GSTA3 or GSTA5 or ENSG00000184674 or GSTK1 or GSTM2 or GSTA1 or GSTA2

59. HMR_2086, EC 2.5.1.18
   4-hydroxyestrone-2-S-glutathione ⇌ estrone-3,4-quinone + GSH  (peroxisome)
   Genes: MGST1 or GSTO2 or GSTP1 or MGST2 or GSTT2 or GSTZ1 or GSTT2B or GSTM1 or GSTM5 or GSTM3 or MGST3 or GSTO1 or HPGDS or GSTM4 or GSTA4 or GSTA3 or GSTA5 or ENSG00000184674 or GSTK1 or GSTM2 or GSTA1 or GSTA2

60. HMR_2098, EC 2.5.1.18
   17beta-estradiol-3,4-quinone + GSH ⇌ 4-hydroxy-17beta-estradiol-2-S-glutathione  (peroxisome)
   Genes: MGST1 or GSTO2 or GSTP1 or MGST2 or GSTT2 or GSTZ1 or GSTT2B or GSTM1 or GSTM5 or GSTM3 or MGST3 or GSTO1 or HPGDS or GSTM4 or GSTA4 or GSTA3 or GSTA5 or ENSG00000184674 or GSTK1 or GSTM2 or GSTA1 or GSTA2

61. HMR_2109, EC 2.5.1.18
   17beta-estradiol-2,3-quinone + GSH ⇌ 2-hydroxy-17beta-estradiol-4-S-glutathione  (peroxisome)
   Genes: MGST1 or GSTO2 or GSTP1 or MGST2 or GSTT2 or GSTZ1 or GSTT2B or GSTM1 or GSTM5 or GSTM3 or MGST3 or GSTO1 or HPGDS or GSTM4 or GSTA4 or GSTA3 or GSTA5 or ENSG00000184674 or GSTK1 or GSTM2 or GSTA1 or GSTA2

62. HMR_2113, EC 2.5.1.18
   17beta-estradiol-2,3-quinone + GSH ⇌ 2-hydroxy-17beta-estradiol-1-S-glutathione  (peroxisome)
   Genes: MGST1 or GSTO2 or GSTP1 or MGST2 or GSTT2 or GSTZ1 or GSTT2B or GSTM1 or GSTM5 or GSTM3 or MGST3 or GSTO1 or HPGDS or GSTM4 or GSTA4 or GSTA3 or GSTA5 or ENSG00000184674 or GSTK1 or GSTM2 or GSTA1 or GSTA2

63. Peroxidase, EC 1.11.1.7, 1.11.1.8, 1.11.2.2
   17beta-estradiol-3,4-semiquinone + 2 H2O ⇌ 4-hydroxy-17beta-estradiol + H2O2  (lysosome)
   Genes: MPO or TPO or PRDX6 or LPO or EPX

64. HMR_2091
   17beta-estradiol-3,4-semiquinone + O2 → 17beta-estradiol-3,4-quinone + O2-  (cytosol)

65. HMR_2100, EC 1.11.1.7, 1.11.1.8, 1.11.2.2
   17beta-estradiol-2,3-semiquinone + 2 H+ + H2O ⇌ 2-hydroxyestradiol-17beta + H2O2  (lysosome)
   Genes: MPO or TPO or PRDX6 or LPO or EPX

66. HMR_2102
   17beta-estradiol-2,3-semiquinone + O2 → 17beta-estradiol-2,3-quinone + O2-  (cytosol)

Subsystem: Estrogen metabolism